One subsystem of v4.1.2 (JBiaggi/GECKO), a genome-scale metabolic model of Yarrowia lipolytica: 10 reactions and 7 genes.

1. adenylate cyclase, EC 4.6.1.1
   0.0137013 prot_Q6CE40 + ATP -> 3',5'-cyclic AMP + diphosphate  (cytoplasm)
   Genes: YALI0B18759g
   Note: Reaction included due to orthology with S. cerevisiae gene, added by getModelFromHomology

2. catalase, EC 1.11.1.6
   1.97438e-05 prot_Q6C3J7 + 2 hydrogen peroxide -> 2 H2O + oxygen  (cytoplasm)
   Genes: YALI0E34265g
   Evidence: PMID 3536508

3. catalase, EC 1.11.1.6
   1.95729e-05 prot_Q6C3H7 + 2 hydrogen peroxide -> 2 H2O + oxygen  (cytoplasm)
   Genes: YALI0E34749g
   Evidence: PMID 3536508

4. catalase, EC 1.11.1.6
   1.82422e-05 prot_Q6BZT7 + 2 hydrogen peroxide -> 2 H2O + oxygen  (cytoplasm)
   Genes: YALI0F30987g
   Evidence: PMID 3536508

5. catalase, EC 1.11.1.6
   1.97438e-05 prot_Q6C3J7 [cytoplasm] + 2 hydrogen peroxide [peroxisome] -> 2 H2O [peroxisome] + oxygen [peroxisome]
   Genes: YALI0E34265g
   Evidence: PMID 9931255

6. catalase, EC 1.11.1.6
   1.95729e-05 prot_Q6C3H7 [cytoplasm] + 2 hydrogen peroxide [peroxisome] -> 2 H2O [peroxisome] + oxygen [peroxisome]
   Genes: YALI0E34749g
   Evidence: PMID 9931255

7. catalase, EC 1.11.1.6
   1.82422e-05 prot_Q6BZT7 [cytoplasm] + 2 hydrogen peroxide [peroxisome] -> 2 H2O [peroxisome] + oxygen [peroxisome]
   Genes: YALI0F30987g
   Evidence: PMID 9931255

8. NAD nucleosidase nuclear, EC 3.5.1.-
   1.57937 prot_Q6CB00 [cytoplasm] + H2O [nucleus] + NAD [nucleus] -> ADP-ribose [nucleus] + H+ [nucleus] + nicotinamide [nucleus]
   Genes: YALI0C23034g
   Evidence: PMID 17482543
   Note: Reaction included due to orthology and bidirectional BLAST with S. cerevisiae gene, added by getModelFromHomology

9. NAD nucleosidase nuclear, EC 3.5.1.-
   1.74165 prot_Q6C219 [cytoplasm] + H2O [nucleus] + NAD [nucleus] -> ADP-ribose [nucleus] + H+ [nucleus] + nicotinamide [nucleus]
   Genes: YALI0F11583g
   Evidence: PMID 17482543
   Note: Reaction included due to orthology and bidirectional BLAST with S. cerevisiae gene, added by getModelFromHomology

10. nicotinamidase, EC 3.5.1.19
   1.62288 prot_Q6CG92 + H2O + nicotinamide -> ammonium + nicotinate  (cytoplasm)
   Genes: YALI0A21153g
   Note: Reaction included due to orthology and bidirectional BLAST with S. cerevisiae gene, added by getModelFromHomology

Subsystem: Longevity regulating pathway - multiple species